Dioxin degradation in Streptomyces coelicolor A3(2)
Subsystem of scoGEM, a genome-scale metabolic model of Streptomyces coelicolor A3(2). It holds 1 reaction and 1 gene.
The model file names no subsystems; reactions are grouped by the subsystem or pathway that their identifiers have in BiGG, VMH, KEGG or MetaCyc, so a group may be only a fragment of its pathway.

reaction | equation | compartment | EC | gene rule | PMID
SALOR: Salicylate 1-monooxygenase | 2 H+ + NADH + O2 + salicylate → CATECHOL + CO2 + H2O + NAD+ | cytoplasm | 1.14.13.1 | SCE29.14c [SCO3245] | -